Pyridoxin (Vitamin B6) Biosynthesis in Methylococcus capsulatus str. Bath
Subsystem of Methylococcus_capsulatus_str._Bath_SEED_model (yw595/SEED), a genome-scale metabolic model of Methylococcus capsulatus str. Bath. It holds 4 reactions and 4 genes.

1. D-erythrose 4-phosphate:NAD+ oxidoreductase, EC 1.2.1.72
   H2O + NAD + D-Erythrose4-phosphate <-> NADH + 2 H+ + 4-Phosphoerythronate  (cytosol)
   Genes: peg.2528

2. pyridoxine 5'-phosphate synthase, EC 2.6.99.2
   1-deoxy-D-xylulose5-phosphate + 3-Amino-2-oxopropyl phosphate -> 2 H2O + Phosphate + 2 H+ + Pyridoxine phosphate  (cytosol)
   Genes: peg.1288

3. NAD-dependent threonine 4-phosphate dehydrogenase, EC 1.1.1.262
   NAD + 4-(Phosphonooxy)-threonine <-> NADH + H+ + 2-Amino-3-oxo-4-phosphonooxybutyrate  (cytosol)
   Genes: peg.1218

4. O-Phospho-4-hydroxy-L-threonine:2-oxoglutarate aminotransferase, EC 2.6.1.52
   2-Oxoglutarate + 4-(Phosphonooxy)-threonine <-> L-Glutamate + 2-Oxo-3-hydroxy-4-phosphobutanoate  (cytosol)
   Genes: peg.786